De Novo Triacylglycerol Biosynthesis TG(i-20:0/i-18:0/a-17:0) (SMP0164250)

Organism: Bos taurus
Category: Metabolite Pathway / Metabolic
Propagated by homology from SMP0040548

Reactions among these elements:
1. Dihydroxyacetone phosphate + NADH => Glycerol 3-phosphate + NAD; catalyst: Glycerol-3-phosphate dehydrogenase [NAD(+)], cytoplasmic (GPD1)
2. Isoeicosanoyl-CoA + Glycerol 3-phosphate => Coenzyme A + LysoPA(i-20:0/0:0); catalyst: Glycerol-3-phosphate acyltransferase (GNPAT)
3. LysoPA(i-20:0/0:0) + Isooctadecanoyl-CoA => Coenzyme A + PA(i-20:0/i-18:0); catalyst: 1-Acyl-sn-glycerol-3-phosphate acyltransferase (AGPAT1)
4. PA(i-20:0/i-18:0) + Water => DG(i-20:0/i-18:0/0:0) + Phosphate; catalyst: Phosphatidate phosphatase
5. DG(i-20:0/i-18:0/0:0) + Anteisoheptadecanoyl-CoA => TG(i-20:0/i-18:0/a-17:0) + Coenzyme A; catalyst: Diacylglycerol O-acyltransferase

Proteins:
Glycerol-3-phosphate dehydrogenase [NAD(+)], cytoplasmic (GPD1, Q5EA88)

Metabolites:
Anteisoheptadecanoyl-CoA; Coenzyme A; DG(i-20:0/i-18:0/0:0); Dihydroxyacetone phosphate; Glycerol 3-phosphate; Hydrogen Ion; Isoeicosanoyl-CoA; Isooctadecanoyl-CoA; LysoPA(i-20:0/0:0); NAD; NADH; PA(i-20:0/i-18:0); Phosphate; TG(i-20:0/i-18:0/a-17:0); Water

Summary:
A triglyceride (TG, triacylglycerol, TAG, or triacylglyceride) is an ester derived from glycerol and three fatty acids. Triglycerides are the main constituents of body fat in humans and other animals, as well as vegetable fat. They are also present in the blood to enable the bidirectional transference of adipose fat and blood glucose from the liver, and are a major component of human skin oils. (Wikipedia) De novo biosynthesis of triglycerides is also known as the phosphatidic acid pathway, and it is mainly associated with the liver and adipose tissue. All membrane-localized enzymes are coloured dark green in the image. First, dihydroxyacetone phosphate (or glycerone phosphate) from glycolysis is used by the cytosolic enzyme glycerol-3-phosphate dehydrogenase [NAD(+)] to synthesize sn-glycerol 3-phosphate. Second, the mitochondrial outer membrane enzyme glycerol-3-phosphate acyltransferase esterifies an acyl-group to the sn-1 position of sn-glycerol 3-phosphate to form 1-acyl-sn-glycerol 3-phosphate (lysophosphatidic acid or LPA). The next three steps are localized to the endoplasmic reticulum membrane. The enzyme 1-acyl-sn-glycerol-3-phosphate acyltransferase converts LPA into phosphatidic acid (1,2-diacyl-sn-glycerol 3-phosphate) by esterifying an acyl-group to the sn-2 position of the glycerol backbone. Next, magnesium-dependent phosphatidate phosphatase catalyzes the conversion of phosphatidic acid into diacylglycerol. Last, the enzyme diacylglycerol O-acyltransferase synthesizes triacylglycerol from diacylglycerol and a fatty acyl-CoA.

References:
PMID 16305752, PMID 16276094, PMID 11860120, PMID 19393038, PMID 11827942, PMID 12077321